Metabolite Repair in an organism or community that the file does not name
Subsystem of SRR9274819.asm1 (Gibbons-Lab/2021_microbiome_course_data), a genome-scale metabolic model of an organism or community that the file does not name. It holds 8 reactions and 1 gene.
The model file names no subsystems; reactions are grouped by the subsystem or pathway that their identifiers have in BiGG, VMH, KEGG or MetaCyc, so a group may be only a fragment of its pathway.

1. NADH hydratase (NADHHR)
   H2O + NADH -> (R)-NADHX  (cytosol)
   Genes: k141_6_139 (can also be spontaneous)

2. NADHX epimerase (NADHXE)
   Adenosine 5'-(3-{5-[(2S)-5-carbamoyl-2-hydroxy-3,4-dihydropyridin-1-yl]-5-deoxy-?-D-ribofuranosyl} dihydrogen diphosphate) <-> (R)-NADHX  (cytosol)

3. NADH hydratase (NADHHS)
   H2O + NADH -> Adenosine 5'-(3-{5-[(2S)-5-carbamoyl-2-hydroxy-3,4-dihydropyridin-1-yl]-5-deoxy-?-D-ribofuranosyl} dihydrogen diphosphate)  (cytosol)
   Genes: k141_6_139 (can also be spontaneous)

4. NADHX dehydratase (NADHXD)
   ADP + Adenosine 5'-(3-{5-[(2S)-5-carbamoyl-2-hydroxy-3,4-dihydropyridin-1-yl]-5-deoxy-?-D-ribofuranosyl} dihydrogen diphosphate) -> AMP + H+ + NADH + Phosphate  (cytosol)

5. NADPH hydratase (NADPHHR)
   H2O + NADPH -> (R)-NADPHX  (cytosol)
   Genes: k141_6_139 (can also be spontaneous)

6. NADPHX epimerase (NADPHXE)
   (R)-NADPHX <-> (S)-NADPHX  (cytosol)

7. NADPHX dehydratase (NADPHXD)
   ADP + (S)-NADPHX -> AMP + H+ + NADPH + Phosphate  (cytosol)

8. NADPH hydratase (NADPHHS)
   H2O + NADPH -> (S)-NADPHX  (cytosol)
   Genes: k141_6_139 (can also be spontaneous)